sucrose synthesis, gluconeogenesis, glycolysis in Arabidopsis thaliana
Subsystem of Arnold2014_fum2_Cold_Loopless_Cyclic (HAHerrmann/FluxSamplingCol0Fum2), a genome-scale metabolic model of Arabidopsis thaliana. It holds 3 reactions and 10 genes.

1. TP isomerase (TPI_c), EC 5.3.1.1
   Glyceraldehyde 3-phosphate -> Dihydroxyacetone phosphate  (cytosol)
   Genes: 2*(TPI or TIM) Closed in the default model.

2. FBP aldolase (FBPA_c), EC 4.1.2.13
   Glyceraldehyde 3-phosphate + Dihydroxyacetone phosphate -> Fructose 1,6-bisphosphate  (cytosol)
   Genes: 4*(FBA7 or FBA5 or FBA8 or FBA6 or FBA4) Closed in the default model.

3. FBPase_c, EC 3.1.3.11
   H2O, water + Fructose 1,6-bisphosphate -> Orthophosphate + Fructose 6-phosphate  (cytosol)
   Genes: 4*(FBP) Closed in the default model.

Genes: 2*, TPI, TIM, 4*, FBA7, FBA5, FBA8, FBA6, FBA4, FBP